Lipopolysaccharide biosynthesis in Escherichia coli KTE31
Subsystem of AGORA2 Escherichia coli KTE31, a genome-scale metabolic model of Escherichia coli KTE31, version 2.01. It holds 30 reactions and 25 genes.

1. 3-deoxy-D-manno-octulosonic-acid 8-phosphate synthease, reversible (KDOPSr), EC 2.5.1.55
   D-Arabinose 5-phosphate + Water + Phosphoenolpyruvate <-> 3-Deoxy-D-manno-octulosonate 8-phosphate + hydrogenphosphate  (cytosol)
   Genes: WES_RS09155

2. 3-deoxy-manno-octulosonate-8-phosphatase (KDOPP), EC 3.1.3.45
   Water + 3-Deoxy-D-manno-octulosonate 8-phosphate -> 3-Deoxy-D-manno-2-octulosonate + hydrogenphosphate  (cytosol)
   Genes: WES_RS18330

3. 3-deoxy-manno-octulosonate cytidylyltransferase (KDOCT2), EC 2.7.7.38
   CTP + 3-Deoxy-D-manno-2-octulosonate -> CMP-3-deoxy-D-manno-octulosonate + Diphosphate  (cytosol)
   Genes: WES_RS03815 or WES_RS13230

4. 3-deoxy-D-manno-octulosonic acid transferase (CDOSKT), EC 2.4.99.13
   CMP-3-deoxy-D-manno-octulosonate + KDO-lipid IV(A) <-> CMP + proton + KDO(2)-lipid IV(A)  (cytosol)

5. Endotoxin Synthesis (lauroyl transferase) (EDTXS1), EC 2.3.1.-
   Dodecanoyl-ACP (n-C12:0ACP) + KDO(2)-lipid IV(A) -> acyl carrier protein + KDO(2)-lipid IV(A) with laurate  (cytosol)
   Genes: WES_RS12695 or WES_RS12210 or WES_RS06485

6. Endotoxin Synthesis (myristoyl transferase) (EDTXS2), EC 2.3.1.-
   KDO(2)-lipid IV(A) with laurate + Myristoyl-ACP (n-C14:0ACP) -> acyl carrier protein + KDO(2)-lipid (A)  (cytosol)

7. heptosyltransferase I (LPS core synthesis) (HEPT1), EC 2.4.1.-
   ADP-L-glycero-D-manno-heptose + KDO(2)-lipid (A) -> ADP + proton + heptosyl-kdo2-lipidA  (cytosol)
   Genes: WES_RS00650

8. heptosyltransferase II (LPS core synthesis) (HEPT2), EC 2.4.1.-
   ADP-L-glycero-D-manno-heptose + heptosyl-kdo2-lipidA -> ADP + proton + heptosyl-heptosyl-kdo2-lipidA  (cytosol)
   Genes: WES_RS00655

9. LPS heptose kinase I (LPS core synthesis) (HEPK1), EC 2.7.1.166
   ATP + heptosyl-heptosyl-kdo2-lipidA -> ADP + proton + phospho-heptosyl-heptosyl-kdo2-lipidA  (cytosol)
   Genes: WES_RS00605

10. heptosyltransferase III (LPS core synthesis) (HEPT3), EC 2.4.1.-
   ADP-L-glycero-D-manno-heptose + phospho-heptosyl-heptosyl-kdo2-lipidA -> ADP + proton + heptosyl-phospho-heptosyl-heptosyl-kdo2-lipidA  (cytosol)
   Genes: WES_RS00595

11. LPS heptose kinase II (LPS core synthesis) (HEPK2), EC 2.7.1.167
   ATP + heptosyl-phospho-heptosyl-heptosyl-kdo2-lipidA -> ADP + proton + phospho-heptosyl-phospho-heptosyl-heptosyl-kdo2-lipidA  (cytosol)
   Genes: WES_RS00630

12. 3-deoxy-D-manno-octulosonic acid transferase III (LPS core biosynthesis) (MOAT3C), EC 2.4.99.12
   CMP-3-deoxy-D-manno-octulosonate + phospho-heptosyl-phospho-heptosyl-heptosyl-kdo2-lipidA -> CMP + proton + kdo-phospho-heptosyl-phospho-heptosyl-heptosyl-kdo2-lipidA  (cytosol)
   Genes: WES_RS00635

13. rhamnosyltransferase I (LPS core biosynthesis) (RHAT1), EC 2.4.1.-
   dTDP-L-rhamnose + kdo-phospho-heptosyl-phospho-heptosyl-heptosyl-kdo2-lipidA -> dTDP + proton + inner core oligosaccharide lipid A (E coli)  (cytosol)

14. glucosyltransferase I (LPS core synthesis) (GLCTR1), EC 2.4.1.-
   inner core oligosaccharide lipid A (E coli) + UDPglucose -> glucosyl-inner core oligosaccharide lipid A + proton + UDP  (cytosol)
   Genes: WES_RS00600

15. galactosyltransferase I (LPS core synthesis) (GALT1), EC 2.4.1.-
   glucosyl-inner core oligosaccharide lipid A + UDPglucose -> galactosyl-glucosyl-inner core oligosaccharide lipid A + proton + UDP  (cytosol)
   Genes: WES_RS00615

16. glucosyltransferase II (LPS core synthesis) (GLCTR2), EC 2.4.1.-
   galactosyl-glucosyl-inner core oligosaccharide lipid A + UDPglucose -> glucosyl-galactosyl-glucosyl-inner core oligosaccharide lipid A + proton + UDP  (cytosol)

17. glucosyltransferase III (LPS core synthesis) (GLCTR3), EC 2.4.1.-
   glucosyl-galactosyl-glucosyl-inner core oligosaccharide lipid A + UDPglucose -> glucosyl-glucosyl-galactosyl-glucosyl-inner core oligosaccharide lipid A + proton + UDP  (cytosol)

18. heptosyltransferase IV (LPS core synthesis) (HEPT4), EC 2.4.1.56
   ADP-L-glycero-D-manno-heptose + glucosyl-glucosyl-galactosyl-glucosyl-inner core oligosaccharide lipid A -> ADP + core oligosaccharide lipid A + proton  (cytosol)
   Genes: WES_RS01455 or WES_RS00640

19. 3-deoxy-D-manno-octulosonic acid transferase (MOAT), EC 2.4.99.12
   CMP-3-deoxy-D-manno-octulosonate + 2,3,23-Tetrakis(beta-hydroxymyristoyl)-D-glucosaminyl-1,6-beta-D-glucosamine 1,4-bisphosphate -> CMP + proton + KDO-lipid IV(A)  (cytosol)

20. sedoheptulose 7-phosphate isomerase (reversible) (S7PIr), EC 5.3.1.-
   Sedoheptulose 7-phosphate <-> D-Glycero-D-manno-heptose 7-phosphate  (cytosol)

21. D-glycero-D-manno-heptose 7-phosphate kinase (GMHEPK), EC 2.7.1.167, 2.7.7.70
   ATP + D-Glycero-D-manno-heptose 7-phosphate -> ADP + D-Glycero-D-manno-heptose 1,7-bisphosphate + proton  (cytosol)

22. D-glycero-D-manno-heptose 1,7-bisphosphate phosphatase (GMHEPPA), EC 3.1.3.82, 3.1.3.83
   D-Glycero-D-manno-heptose 1,7-bisphosphate + Water -> D-Glycero-D-manno-heptose 1-phosphate + hydrogenphosphate  (cytosol)
   Genes: WES_RS16845

23. D-glycero-D-manno-hepose 1-phosphate adenyltransferase (GMHEPAT), EC 2.7.1.167, 2.7.7.70
   ATP + D-Glycero-D-manno-heptose 1-phosphate + proton -> ADP-D-glycero-D-manno-heptose + Diphosphate  (cytosol)

24. ADP-D-glycero-D-manno-heptose epimerase (AGMHE), EC 5.1.3.20
   ADP-D-glycero-D-manno-heptose -> ADP-L-glycero-D-manno-heptose  (cytosol)
   Genes: WES_RS00660

25. dTDP-4-dehydrorhamnose reductase, reversible (TDPDRRr), EC 1.1.1.133
   dTDP-4-dehydro-6-deoxy-L-mannose(2-) + proton + Nicotinamide adenine dinucleotide phosphate - reduced <-> dTDP-L-rhamnose + Nicotinamide adenine dinucleotide phosphate  (cytosol)
   Genes: WES_RS08170

26. UDP-3-O-acetylglucosamine deacetylase (UHGADA), EC 3.5.1.108
   Water + UDP-3-O-(3-hydroxytetradecanoyl)-N-acetylglucosamine -> Acetate + UDP-3-O-(3-hydroxytetradecanoyl)-D-glucosamine  (cytosol)
   Genes: WES_RS17360

27. UDP-3-O-(3-hydroxymyristoyl)glucosamine acyltransferase (U23GAAT), EC 2.3.1.191
   (R)-3-Hydroxytetradecanoyl-[acyl-carrier protein] + UDP-3-O-(3-hydroxytetradecanoyl)-D-glucosamine -> acyl carrier protein + proton + UDP-2,3-bis(3-hydroxytetradecanoyl)glucosamine  (cytosol)
   Genes: WES_RS16955

28. Lipid A disaccaride synthase (LPADSS), EC 2.4.1.182
   2,3-Bis(3-hydroxytetradecanoyl)-beta-D-glucosaminyl 1-phosphate + UDP-2,3-bis(3-hydroxytetradecanoyl)glucosamine -> proton + Lipid A Disaccharide + UDP  (cytosol)
   Genes: WES_RS16940

29. Tetraacyldisaccharide 4kinase (TDSK), EC 2.7.1.130
   ATP + Lipid A Disaccharide -> ADP + proton + 2,3,23-Tetrakis(beta-hydroxymyristoyl)-D-glucosaminyl-1,6-beta-D-glucosamine 1,4-bisphosphate  (cytosol)
   Genes: WES_RS13245

30. UDP-sugar hydrolase (USHD), EC 3.6.1.45
   Water + UDP-2,3-bis(3-hydroxytetradecanoyl)glucosamine -> 2 proton + 2,3-Bis(3-hydroxytetradecanoyl)-beta-D-glucosaminyl 1-phosphate + UMP  (cytosol)
   Genes: WES_RS15135

Genes: WES_RS00660, WES_RS12695, WES_RS12210, WES_RS06485, WES_RS00615, WES_RS00600, WES_RS16845, WES_RS00605, WES_RS00630, WES_RS00650, WES_RS00655, WES_RS00595, WES_RS01455, WES_RS00640, WES_RS03815, WES_RS13230, WES_RS18330, WES_RS09155, WES_RS16940, WES_RS00635, WES_RS08170, WES_RS13245, WES_RS16955, WES_RS17360, WES_RS15135